One subsystem of iML976 (RamanLab/minRerouting), a genome-scale metabolic model of Escherichia coli str. K-12 substr. MG1655: 5 reactions and 7 genes.
The model file names no subsystems; reactions are grouped by the subsystem or pathway that their identifiers have in BiGG, VMH, KEGG or MetaCyc, so a group may be only a fragment of its pathway.

- ATP + L-Glutamate + Ammonium => ADP + L-Glutamine + H+ + Phosphate in the cytosol. Glutamine synthetase (EC 6.3.1.2), encoded by glnA.
- L-Glutamine + H2O => L-Glutamate + Ammonium in the cytosol. Glutaminase (EC 1.4.1.13, 1.4.7.1, 3.5.1.2), encoded by glsA or glsB.
- L-Glutamate + H+ => 4-Aminobutanoate + CO2 in the cytosol. Glutamate Decarboxylase (EC 4.1.1.15), encoded by gadA.
- L-Glutamate + H2O + NADP+ <=> 2-Oxoglutarate + H+ + NADPH + Ammonium in the cytosol. Glutamate dehydrogenase (NADP) (EC 1.4.1.13, 1.4.1.3, 1.4.1.4), encoded by gdhA or (gltD and gltB).
- 2-Oxoglutarate + L-Glutamine + H+ + NADPH => 2 L-Glutamate + NADP+ in the cytosol. Glutamate synthase (NADPH) (EC 1.4.1.13), encoded by gltD and gltB.

Subsystem: Glutamate metabolism